all_models_refined (auz107/DS_Lab): Transport, Outer Membrane Porin (part 2 of 2)
Organism: Escherichia coli
270 reactions and 7 genes.

- Glycerol 2-phosphate [extracellular space] <-> Glycerol 2-phosphate [periplasm]. Glycerol-2-phosphate transport via diffusion (extracellular to periplasm), encoded by ompC or phoE or ompF or ompN.
- Glycerol 3-phosphate [extracellular space] <-> Glycerol 3-phosphate [periplasm]. Glycerol-3-phosphate transport via diffusion (extracellular to periplasm), encoded by phoE or ompF or ompN or ompC.
- (R)-Glycerate [extracellular space] <-> (R)-Glycerate [periplasm]. D-glycerate transport via diffusion (extracellular to periplasm), encoded by phoE or ompF or ompN or ompC.
- Glycolate [extracellular space] <-> Glycolate [periplasm]. glycolate transport via diffusion (extracellular to periplasm), encoded by phoE or ompF or ompN or ompC.
- Glycerol [extracellular space] <-> Glycerol [periplasm]. glycerol transport via diffusion (extracellular to periplasm), encoded by phoE or ompF or ompN or ompC.
- Glycine [extracellular space] <-> Glycine [periplasm]. Glycine transport via diffusion (extracellular to periplasm), encoded by phoE or ompF or ompN or ompC.
- GMP [extracellular space] <-> GMP [periplasm]. GMP transport via diffusion (extracellular to periplasm), encoded by ompN or ompC or phoE or ompF.
- Guanosine [extracellular space] <-> Guanosine [periplasm]. guanosine transport via diffusion (extracellular to periplasm), encoded by phoE or ompF or ompN or ompC.
- Oxidized glutathione [extracellular space] <-> Oxidized glutathione [periplasm]. glutathione (ox) transport via diffusion (extracellular to periplasm), encoded by phoE or ompF or ompN or ompC.
- Reduced glutathione [extracellular space] <-> Reduced glutathione [periplasm]. glutathione transport via diffusion (extracellular to periplasm), encoded by phoE or ompF or ompN or ompC.
- GTP [extracellular space] <-> GTP [periplasm]. GTP transport via diffusion (extracellular to periplasm), encoded by phoE or ompF or ompN or ompC.
- Hydrogen peroxide [extracellular space] <-> Hydrogen peroxide [periplasm]. hydrogen peroxide transport via diffusion (external), encoded by phoE or ompF or ompN or ompC.
- H2O [extracellular space] <-> H2O [periplasm]. H2O transport via diffusion (extracellular to periplasm), encoded by ompA or ompL or ompC or phoE or ompG or ompN or ompF (can also be spontaneous).
- Hydrogen sulfide [extracellular space] <-> Hydrogen sulfide [periplasm]. h2s transport via diffusion (extracellular to periplasm), encoded by phoE or ompF or ompN or ompC.
- H2 [extracellular space] <-> H2 [periplasm]. hydrogen transport via diffusion (extracellular to periplasm), encoded by phoE or ompF or ompN or ompC.
- 3-hydroxycinnamic acid [extracellular space] <-> 3-hydroxycinnamic acid [periplasm]. 3-hydroxycinnamic acid transport via diffusion (extracellular to periplasm), encoded by phoE or ompF or ompN or ompC.
- Hg2+ [extracellular space] <-> Hg2+ [periplasm]. mercury (Hg+2) transport via diffusion (extracellular to periplasm), encoded by phoE or ompF or ompN or ompC.
- L-Histidine [extracellular space] <-> L-Histidine [periplasm]. L-histidine transport via diffusion (extracellular to periplasm), encoded by phoE or ompF or ompN or ompC.
- L-Homoserine [extracellular space] <-> L-Homoserine [periplasm]. L-homoserine transport via diffusion (extracellular to periplasm), encoded by phoE or ompF or ompN or ompC.
- 3-(3-hydroxy-phenyl)propionate [extracellular space] <-> 3-(3-hydroxy-phenyl)propionate [periplasm]. 3-(3-hydroxyphenyl)propionate transport via diffusion (extracellular to periplasm), encoded by ompF or ompN or ompC or phoE.
- Hexanoate (n-C6:0) [extracellular space] <-> Hexanoate (n-C6:0) [periplasm]. Hexanoate transport via diffusion (extracellular to periplasm), encoded by ompC or phoE or ompF or ompN.
- Hypoxanthine [extracellular space] <-> Hypoxanthine [periplasm]. Hypoxanthine transport via diffusion (extracellular to periplasm), encoded by phoE or ompF or ompN or ompC.
- H+ [extracellular space] <-> H+ [periplasm]. proton transport via diffusion (extracellular to periplasm), encoded by ompF or ompN or ompC or phoE.
- L-Idonate [extracellular space] <-> L-Idonate [periplasm]. L-idonate transport via diffusion (extracellular to periplasm), encoded by phoE or ompF or ompN or ompC.
- L-Isoleucine [extracellular space] <-> L-Isoleucine [periplasm]. L-isoleucine transport via diffusion (extracellular to periplasm), encoded by phoE or ompF or ompN or ompC.
- IMP [extracellular space] <-> IMP [periplasm]. IMP transport via diffusion (extracellular to periplasm), encoded by phoE or ompF or ompN or ompC.
- Indole [extracellular space] <-> Indole [periplasm]. Indole transport via diffusion (extracellular to periplasm), encoded by phoE or ompF or ompN or ompC.
- myo-Inositol [extracellular space] <-> myo-Inositol [periplasm]. inositol transport via diffusion (extracellular to periplasm), encoded by phoE or ompF or ompN or ompC.
- Isethionic acid [extracellular space] <-> Isethionic acid [periplasm]. isethionate transport via diffusion (extracellular to periplasm), encoded by phoE or ompF or ompN or ompC.
- potassium [extracellular space] <-> potassium [periplasm]. potassium transport via diffusion (extracellular to periplasm), encoded by phoE or ompF or ompN or ompC.
- L-Lactate [extracellular space] <-> L-Lactate [periplasm]. L-lactate transport via diffusion (extracellular to periplasm), encoded by ompF or ompN or ompC or phoE.
- L-alanine-D-glutamate [extracellular space] <-> L-alanine-D-glutamate [periplasm]. L-alanyl-D-glutamate transport via diffusion (extracellular to periplasm), encoded by ompC or ompN or phoE or ompF.
- L-alanine-L-glutamate [extracellular space] <-> L-alanine-L-glutamate [periplasm]. L-alanyl-L-glutamate transport via diffusion (extracellular to periplasm), encoded by ompC or ompN or phoE or ompF.
- Lactose [extracellular space] <-> Lactose [periplasm]. Lactose transport via diffusion (extracellular to periplasm), encoded by phoE or ompF or ompN or ompC.
- L-Leucine [extracellular space] <-> L-Leucine [periplasm]. L-leucine transport via diffusion (extracellular to periplasm), encoded by phoE or ompF or ompN or ompC.
- Lipoate [extracellular space] <-> Lipoate [periplasm]. lipoate transport via diffusion (extracellular to periplasm), encoded by ompN or ompC or ompF or phoE.
- L-Lysine [extracellular space] <-> L-Lysine [periplasm]. L-lysine transport via diffusion (extracellular to periplasm), encoded by phoE or ompF or ompN or ompC.
- L-Lyxose [extracellular space] <-> L-Lyxose [periplasm]. L-Lyxose transport via diffusion (extracellular to periplasm), encoded by phoE or ompF or ompN or ompC.
- D-Malate [extracellular space] <-> D-Malate [periplasm]. D-Malate transport via diffusion (extracellular to periplasm), encoded by ompC or ompN or phoE or ompF.
- L-Malate [extracellular space] <-> L-Malate [periplasm]. Malate transport via diffusion (extracellular to periplasm), encoded by phoE or ompF or ompN or ompC.
- D-Mannose 6-phosphate [extracellular space] <-> D-Mannose 6-phosphate [periplasm]. Mannose 6-phosphate transport via diffusion (extracellular to periplasm), encoded by phoE or ompF or ompN or ompC.
- 2(alpha-D-Mannosyl)-D-glycerate [extracellular space] <-> 2(alpha-D-Mannosyl)-D-glycerate [periplasm]. 2-O-alpha-mannosyl-D-glycerate transport via diffusion (extracellular to periplasm), encoded by phoE or ompF or ompN or ompC.
- D-Mannose [extracellular space] <-> D-Mannose [periplasm]. D-mannose transport via diffusion (extracellular to periplasm), encoded by phoE or ompF or ompN or ompC.
- Melibiose [extracellular space] <-> Melibiose [periplasm]. melibiose transport via diffusion (extracellular to periplasm), encoded by phoE or ompF or ompN or ompC.
- Methanol [extracellular space] <-> Methanol [periplasm]. Methanol transport via diffusion (extracellular to periplasm), encoded by ompN or ompF or ompC or phoE.
- D-Methionine [extracellular space] <-> D-Methionine [periplasm]. D-methionine transport via diffusion (extracellular to periplasm), encoded by phoE or ompF or ompN or ompC.
- L-Methionine Sulfoxide [extracellular space] <-> L-Methionine Sulfoxide [periplasm]. L-methionine S-oxide diffusion (extracellular), encoded by phoE or ompF or ompN or ompC.
- L-methionine-R-sulfoxide [extracellular space] <-> L-methionine-R-sulfoxide [periplasm]. L-methionine R-oxide diffusion (extracellular), encoded by phoE or ompF or ompN or ompC.
- L-Methionine [extracellular space] <-> L-Methionine [periplasm]. L-methionine transport via diffusion (extracellular to periplasm), encoded by phoE or ompF or ompN or ompC.
- magnesium [extracellular space] <-> magnesium [periplasm]. magnesium (Mg+2) transport via diffusion (extracellular to periplasm), encoded by phoE or ompF or ompN or ompC.
- minocycline [extracellular space] <-> minocycline [periplasm]. Minocycline transport via diffusion (extracellular to periplasm), encoded by ompN or ompC or ompF or phoE.
- S-Methyl-L-methionine [extracellular space] <-> S-Methyl-L-methionine [periplasm]. S-methyl-L-methionine transport via diffusion (extracellular to periplasm), encoded by phoE or ompF or ompN or ompC.
- D-Mannitol [extracellular space] <-> D-Mannitol [periplasm]. mannitol transport via diffusion (extracellular to periplasm), encoded by phoE or ompF or ompN or ompC.
- Mn2+ [extracellular space] <-> Mn2+ [periplasm]. Manganese (Mn+2) transport via diffusion (extracellular to periplasm), encoded by phoE or ompF or ompN or ompC.
- Molybdate [extracellular space] <-> Molybdate [periplasm]. molybdate transport via diffusion (extracellular to periplasm), encoded by phoE or ompF or ompN or ompC.
- methanesulfonate [extracellular space] <-> methanesulfonate [periplasm]. methanesulfonate transport via diffusion (extracellular to periplasm), encoded by phoE or ompF or ompN or ompC.
- Nitrous oxide [extracellular space] <-> Nitrous oxide [periplasm]. nitrious oxide transport via diffusion (extracellular to periplasm), encoded by phoE or ompF or ompN or ompC.
- Nicotinate [extracellular space] <-> Nicotinate [periplasm]. Nicotinic acid transport via diffusion (extracellular to periplasm), encoded by phoE or ompF or ompN or ompC.
- Sodium [extracellular space] <-> Sodium [periplasm]. sodium transport via diffusion (extracellular to periplasm), encoded by phoE or ompF or ompN or ompC.
- Ammonium [extracellular space] <-> Ammonium [periplasm]. ammonia transport via diffusion (extracellular to periplasm), encoded by phoE or ompF or ompN or ompC.
- nickel [extracellular space] <-> nickel [periplasm]. nickel transport via diffusion (extracellular to periplasm), encoded by phoE or ompF or ompN or ompC.
- NMN [extracellular space] <-> NMN [periplasm]. NMN transport via diffusion (extracellular to periplasm), encoded by phoE or ompF or ompN or ompC.
- Nitrite [extracellular space] <-> Nitrite [periplasm]. nitrite transport via diffusion (extracellular to periplasm), encoded by phoE or ompF or ompN or ompC.
- Nitrate [extracellular space] <-> Nitrate [periplasm]. nitrate transport via diffusion (extracellular to periplasm), encoded by ompN or phoE or ompF or ompC.
- Nitric oxide [extracellular space] <-> Nitric oxide [periplasm]. nitric oxide transport via diffusion (extracellular to periplasm), encoded by phoE or ompF or ompN or ompC.
- Superoxide anion [extracellular space] <-> Superoxide anion [periplasm]. superoxide anion transport via diffusion (extracellular to periplasm), encoded by ompN or ompC or phoE or ompF.
- O2 [extracellular space] <-> O2 [periplasm]. oxygen transport via diffusion (extracellular to periplasm), encoded by phoE or ompF or ompN or ompC.
- octanoate (n-C8:0) [extracellular space] <-> octanoate (n-C8:0) [periplasm]. Octanoate transport via diffusion (extracellular to periplasm), encoded by phoE or ompF or ompN or ompC.
- Ornithine [extracellular space] <-> Ornithine [periplasm]. ornithine transport via diffusion (extracellular to periplasm), encoded by phoE or ompF or ompN or ompC.
- Orotate [extracellular space] <-> Orotate [periplasm]. Orotate transport via diffusion (extracellular to periplasm), encoded by ompC or ompN or ompF or phoE.
- Phenylacetaldehyde [extracellular space] <-> Phenylacetaldehyde [periplasm]. phenethylacetaldehyde transport via diffusion (extracellular to periplasm), encoded by phoE or ompF or ompN or ompC.
- Phenethylamine [extracellular space] <-> Phenethylamine [periplasm]. phenethylamine transport via diffusion (extracellular to periplasm), encoded by phoE or ompF or ompN or ompC.
- L-Phenylalanine [extracellular space] <-> L-Phenylalanine [periplasm]. L-phenylalanine transport via diffusion (extracellular to periplasm), encoded by phoE or ompF or ompN or ompC.
- Phosphate [extracellular space] <-> Phosphate [periplasm]. phosphate transport via diffusion (extracellular to periplasm), encoded by phoE or ompF or ompN or ompC.
- (R)-Pantothenate [extracellular space] <-> (R)-Pantothenate [periplasm]. Pantothenate transport via diffusion (extracellular to periplasm), encoded by phoE or ompF or ompN or ompC.
- Propanal [extracellular space] <-> Propanal [periplasm]. propanal transport via diffusion (extracellular to periplasm), encoded by phoE or ompF or ompN or ompC.
- Propionate (n-C3:0) [extracellular space] <-> Propionate (n-C3:0) [periplasm]. propionate transport via diffusion, encoded by ompN or ompF or ompC or phoE.
- Phenylpropanoate [extracellular space] <-> Phenylpropanoate [periplasm]. 3-phenylpropionate transport via diffusion (extracellular to periplasm), encoded by phoE or ompF or ompN or ompC.
- Phosphonate [extracellular space] <-> Phosphonate [periplasm]. Phosphonate transport via diffusion (extracellular to periplasm), encoded by phoE or ompF or ompN or ompC.
- L-Prolinylglycine [extracellular space] <-> L-Prolinylglycine [periplasm]. L-Prolinylglycine transport via diffusion (extracellular to periplasm), encoded by phoE or ompF or ompN or ompC.
- L-Proline [extracellular space] <-> L-Proline [periplasm]. L-proline transport via diffusion (extracellular to periplasm), encoded by ompN or ompC or phoE or ompF.
- psicoselysine [extracellular space] <-> psicoselysine [periplasm]. psicoselysine transporter via diffusion (extracellular), encoded by ompC or ompN or phoE or ompF.
- O-Phospho-L-serine [extracellular space] <-> O-Phospho-L-serine [periplasm]. phospho-L-serine transport via diffusion (extracellular to periplasm), encoded by phoE or ompF or ompN or ompC.
- Putrescine [extracellular space] <-> Putrescine [periplasm]. putrescine transport via diffusion (extracellular to periplasm), encoded by phoE or ompF or ompN or ompC.
- Pyridoxamine [extracellular space] <-> Pyridoxamine [periplasm]. pyridoxamine transport via diffusion (extracellular), encoded by ompC or ompF or ompN or phoE.
- Pyridoxine [extracellular space] <-> Pyridoxine [periplasm]. pyridoxine transport via diffusion (extracellular), encoded by ompC or ompF or ompN or phoE.
- Pyridoxal [extracellular space] <-> Pyridoxal [periplasm]. pyridoxal transport via diffusion (extracellular), encoded by ompC or ompF or ompN or phoE.
- Pyruvate [extracellular space] <-> Pyruvate [periplasm]. pyruvate transport via diffusion (extracellular to periplasm), encoded by phoE or ompF or ompN or ompC.
- Quinate [extracellular space] <-> Quinate [periplasm]. Quinate transport via diffusion (extracellular to periplasm), encoded by ompC or ompN or phoE or ompF.
- alpha-D-Ribose 5-phosphate [extracellular space] <-> alpha-D-Ribose 5-phosphate [periplasm]. Ribose 5-phosphate transport via diffusion (extracellular to periplasm), encoded by phoE or ompF or ompN or ompC.
- D-Ribose [extracellular space] <-> D-Ribose [periplasm]. ribose transport via diffusion (extracellular to periplasm), encoded by phoE or ompF or ompN or ompC.
- L-Rhamnose [extracellular space] <-> L-Rhamnose [periplasm]. L-rhamnose transport via diffusion (extracellular to periplasm), encoded by ompC or phoE or ompF or ompN.
- D-Sorbitol [extracellular space] <-> D-Sorbitol [periplasm]. D-sorbitol transport via diffusion (extracellular to periplasm), encoded by phoE or ompF or ompN or ompC.
- Selenate [extracellular space] <-> Selenate [periplasm]. selenate transport via diffusion (extracellular to periplasm), encoded by ompN or ompF or ompC or phoE.
- L-Serine [extracellular space] <-> L-Serine [periplasm]. L-serine transport via diffusion (extracellular to periplasm), encoded by phoE or ompF or ompN or ompC.
- Shikimate [extracellular space] <-> Shikimate [periplasm]. shikimate transport via diffusion (extracellular to periplasm), encoded by phoE or ompF or ompN or ompC.
- selenite [extracellular space] <-> selenite [periplasm]. selenite transport via diffusion (extracellular to periplasm), encoded by ompN or ompF or ompC or phoE.
- sulfur dioxide [extracellular space] <-> sulfur dioxide [periplasm]. SO2 transport via diffusion (extracellular to periplasm), encoded by phoE or ompF or ompN or ompC.
- Sulfite [extracellular space] <-> Sulfite [periplasm]. sulfite transport via diffusion (extracellular to periplasm), encoded by phoE or ompF or ompN or ompC.
- Sulfate [extracellular space] <-> Sulfate [periplasm]. sulfate transport via diffusion (extracellular to periplasm), encoded by phoE or ompF or ompN or ompC.
- Spermidine [extracellular space] <-> Spermidine [periplasm]. spermidine transport via diffusion (extracellular to periplasm), encoded by phoE or ompF or ompN or ompC.
- Succinate [extracellular space] <-> Succinate [periplasm]. succinate transport via diffusion (extracellular to periplasm), encoded by phoE or ompF or ompN or ompC.
- Sucrose [extracellular space] <-> Sucrose [periplasm]. sucrose transport transport via diffusion (extracellular to periplasm), encoded by phoE or ompF or ompN or ompC.
- sulfoacetate [extracellular space] <-> sulfoacetate [periplasm]. sulfoaceate transport via diffusion (extracellular to periplasm), encoded by ompN or ompC or phoE or ompF.
- D-tartrate [extracellular space] <-> D-tartrate [periplasm]. D-tartrate transport via diffusion (extracellular to periplasm), encoded by ompN or ompC or phoE or ompF.
- L-tartrate [extracellular space] <-> L-tartrate [periplasm]. Tartrate transport via diffusion (extracellular to periplasm), encoded by phoE or ompF or ompN or ompC.
- Taurine [extracellular space] <-> Taurine [periplasm]. taurine transport via diffusion (extracellular to periplasm), encoded by phoE or ompF or ompN or ompC.
- Thiocyanate [extracellular space] <-> Thiocyanate [periplasm]. Thiocyanate transport via diffusion (extracellular to periplasm), encoded by phoE or ompF or ompN or ompC.
- Thymidine [extracellular space] <-> Thymidine [periplasm]. thymidine transport via diffusion (extracellular to periplasm), encoded by phoE or ompF or ompN or ompC.
- Thiamin [extracellular space] <-> Thiamin [periplasm]. Thiamine transport via diffusion (extracellular to periplasm), encoded by phoE or ompF or ompN or ompC.
- L-Threonine O-3-phosphate [extracellular space] <-> L-Threonine O-3-phosphate [periplasm]. phospho-L-threonine transport via diffusion (extracellular to periplasm), encoded by phoE or ompF or ompN or ompC.
- L-Threonine [extracellular space] <-> L-Threonine [periplasm]. L-threonine transport via diffusion (extracellular to periplasm), encoded by phoE or ompF or ompN or ompC.
- Thymine [extracellular space] <-> Thymine [periplasm]. thymine transport via diffusion (extracellular to periplasm), encoded by ompF or ompN or ompC or phoE.
- Trimethylamine N-oxide [extracellular space] <-> Trimethylamine N-oxide [periplasm]. Trimethylamine N-oxide transport via diffusion (extracellular to periplasm), encoded by phoE or ompF or ompN or ompC.
- trimethylamine [extracellular space] <-> trimethylamine [periplasm]. Trimethylamine transport via diffusion (extracellular to periplasm), encoded by phoE or ompF or ompN or ompC.
- Trehalose [extracellular space] <-> Trehalose [periplasm]. trehalose transport via diffusion (extracellular to periplasm), encoded by phoE or ompF or ompN or ompC.
- L-Tryptophan [extracellular space] <-> L-Tryptophan [periplasm]. L-tryptophan transport via diffusion (extracellular to periplasm), encoded by phoE or ompF or ompN or ompC.
- Thiosulfate [extracellular space] <-> Thiosulfate [periplasm]. thiosulfate transport via diffusion (extracellular to periplasm), encoded by phoE or ompF or ompN or ompC.
- tetracycline [extracellular space] <-> tetracycline [periplasm]. Tetracycline transport via diffusion (extracellular to periplasm), encoded by ompN or ompC or ompF or phoE.
- tungstate [extracellular space] <-> tungstate [periplasm]. tungstate transport via diffusion (extracellular to periplasm), encoded by ompC or ompN or phoE or ompF.
- Tyramine [extracellular space] <-> Tyramine [periplasm]. tyramine transport via diffusion (extracellular to periplasm), encoded by phoE or ompF or ompN or ompC.
- Phosphotyrosine [extracellular space] <-> Phosphotyrosine [periplasm]. phopho-L-tyrosine transport via diffusion (extracellular to periplasm), encoded by ompC or phoE or ompF or ompN.
- L-Tyrosine [extracellular space] <-> L-Tyrosine [periplasm]. L-tyrosine transport via diffusion (extracellular to periplasm), encoded by phoE or ompF or ompN or ompC.
- UDP-N-acetyl-D-glucosamine [extracellular space] <-> UDP-N-acetyl-D-glucosamine [periplasm]. UDP-N-acetyl-D-glucosamine transport via diffusion (extracellular to periplasm), encoded by phoE or ompF or ompN or ompC.
- UDP-N-acetyl-D-galactosamine [extracellular space] <-> UDP-N-acetyl-D-galactosamine [periplasm]. UDP-N-acetyl-D-galactosamine transport via diffusion (extracellular to periplasm), encoded by phoE or ompF or ompN or ompC.
- UDPgalactose [extracellular space] <-> UDPgalactose [periplasm]. UDPgalactose transport via diffusion (extracellular to periplasm), encoded by phoE or ompF or ompN or ompC.
- UDP-D-glucuronate [extracellular space] <-> UDP-D-glucuronate [periplasm]. UDP-D-glucuronate transport via diffusion (extracellular to periplasm), encoded by phoE or ompF or ompN or ompC.
- UDPglucose [extracellular space] <-> UDPglucose [periplasm]. UDPglucose transport via diffusion (extracellular to periplasm), encoded by phoE or ompF or ompN or ompC.
- UMP [extracellular space] <-> UMP [periplasm]. UMP transport via diffusion (extracellular to periplasm), encoded by ompF or ompN or ompC or phoE.
- Uracil [extracellular space] <-> Uracil [periplasm]. uracil transport via diffusion (extracellular to periplasm), encoded by phoE or ompF or ompN or ompC.
- Urea [extracellular space] <-> Urea [periplasm]. Urea transport via diffusion (extracellular to periplasm), encoded by phoE or ompF or ompN or ompC.
- L-Valine [extracellular space] <-> L-Valine [periplasm]. L-valine transport via diffusion (extracellular to periplasm), encoded by phoE or ompF or ompN or ompC.
- Xanthine [extracellular space] <-> Xanthine [periplasm]. xanthine transport via diffusion (extracellular to periplasm), encoded by phoE or ompF or ompN or ompC.
- Xanthosine 5'-phosphate [extracellular space] <-> Xanthosine 5'-phosphate [periplasm]. XMP transport via diffusion (extracellular to periplasm), encoded by phoE or ompF or ompN or ompC.
- Xanthosine [extracellular space] <-> Xanthosine [periplasm]. xanthosine transport via diffusion (extracellular to periplasm), encoded by phoE or ompF or ompN or ompC.
- L-Xylulose [extracellular space] <-> L-Xylulose [periplasm]. L-xylulose transport via diffusion (extracellular to periplasm), encoded by phoE or ompF or ompN or ompC.
- D-Xylose [extracellular space] <-> D-Xylose [periplasm]. D-xylose transport via diffusion (extracellular to periplasm), encoded by phoE or ompF or ompN or ompC.
- Zinc [extracellular space] <-> Zinc [periplasm]. zinc (Zn+2) transport via diffusion (extracellular to periplasm), encoded by phoE or ompF or ompN or ompC.